Alanine, aspartate and glutamate metabolism in Chlamydophila psittaci (strain ATCC VR-125 / 6BC)
Subsystem of Path2Models BMID000000140742, a genome-scale metabolic model of Chlamydophila psittaci (strain ATCC VR-125 / 6BC). It holds 6 reactions and 3 genes.
The model assigns no subsystems; reactions are grouped by the KEGG pathway of their KEGG reaction, so a group may be only a fragment of its pathway. Arrows are two-way because the pipeline did not curate directions.

1. L-glutamine:D-fructose-6-phosphate isomerase (deaminating) (MNXR37162_i), EC 2.6.1.16
   L-glutamine zwitterion + beta-D-fructofuranose 6-phosphate(2-) ⇌ 2-ammonio-2-deoxy-D-glucopyranose 6-phosphate(1-) + L-glutamate  (intracellular)
   Genes: CPSIT_0837 or MetaCyc_GC1A_941_MONOMER

2. L-Aspartate:2-oxoglutarate aminotransferase (MNXR32641_i), EC 2.6.1.1
   oxaloacetate + L-glutamate ⇌ 2-oxoglutarate + L-aspartate(1-)  (intracellular)
   Genes: MetaCyc_GC1A_311_MONOMER

3. IMP:L-aspartate ligase (GDP-forming) (MNXR54990_i), EC 6.3.4.4
   H(+) + IMP(2-) + L-aspartate(1-) + GTP ⇌ 2 H(+) + GDP(2-) + N(6)-(1,2-dicarboxylatoethyl)-AMP(4-) + phosphate  (intracellular)

4. N6-(1,2-dicarboxyethyl)AMP AMP-lyase (fumarate-forming) (MNXR514_i), EC 4.3.2.2
   AMP + fumarate(2-) ⇌ N(6)-(1,2-dicarboxylatoethyl)-AMP(4-)  (intracellular)

5. carbamoyl-phosphate:L-aspartate carbamoyltransferase (MNXR856_i), EC 2.1.3.2
   H(+) + N-carbamoyl-L-aspartate(2-) + phosphate ⇌ carbamoyl phosphate(2-) + L-aspartate(1-)  (intracellular)

6. hydrogen-carbonate:L-glutamine amido-ligase (ADP-forming, carbamate-phosphorylating) (MNXR33037_i), EC 6.3.5.5
   H2O + 2 ATP + L-glutamine zwitterion + bicarbonate ⇌ 2 H(+) + carbamoyl phosphate(2-) + 2 ADP + L-glutamate + phosphate  (intracellular)